One subsystem of EMBL GEMs Rikenella microfusus DSM 15922, a genome-scale metabolic model of Rikenella microfusus DSM 15922: 5 reactions and 4 genes.
The model file names no subsystems; reactions are grouped by the subsystem or pathway that their identifiers have in BiGG, VMH, KEGG or MetaCyc, so a group may be only a fragment of its pathway.

1. Malic enzyme (NAD), EC 1.1.1.39
   L-Malate + Nicotinamide adenine dinucleotide → CO2 + Nicotinamide adenine dinucleotide - reduced + Pyruvate  (cytosol)
   Genes: RIKMI_RS12435 [WP_051214162_1]

2. Malic enzyme (NADP), EC 1.1.1.40
   L-Malate + Nicotinamide adenine dinucleotide phosphate → CO2 + Nicotinamide adenine dinucleotide phosphate - reduced + Pyruvate  (cytosol)
   Genes: RIKMI_RS12435 [WP_051214162_1]

3. Inorganic diphosphatase, EC 3.6.1.1
   H2O + Diphosphate → H+ + 2 Phosphate  (cytosol)
   Genes: RIKMI_RS0108665 [WP_027291290_1] or surE [WP_027291642_1]

4. Inorganic triphosphatase, EC 3.6.1.25
   H2O + Inorganic triphosphate → H+ + Phosphate + Diphosphate  (cytosol)
   Genes: RIKMI_RS0108665 [WP_027291290_1] or surE [WP_027291642_1]

5. Phosphoenolpyruvate carboxykinase, EC 4.1.1.49
   ATP + Oxaloacetate → ADP + CO2 + Phosphoenolpyruvate  (cytosol)
   Genes: pckA [WP_027291237_1]

Genes: RIKMI_RS12435, RIKMI_RS0108665, surE, pckA

Subsystem: Anaplerotic Reactions